AGORA2 Escherichia coli O10K5LH4 str ATCC 23506: Inositol phosphate metabolism
Organism: Escherichia coli O10K5LH4 str ATCC 23506
10 reactions and 9 genes.

1. 1-Phosphatidyl-1D-Myo-Inositol-3, 4-Bisphosphate 4-Phosphohydrolase (HMR_6549), EC 3.1.3.66
   H2O + 1-phosphatidyl-1D-myo-inositol 3,4-bisphosphate(5-) -> 1-phosphatidyl-1D-myo-inositol 3-phosphate(3-) + phosphate  (cytosol)
   Genes: ECK5_RS13265
   Rhea 17196; KEGG R07299

2. Inositol-1, 4, 5-Trisphosphate 3-Kinase (MI145PK)
   ATP + 1D-myo-inositol 1,4,5-trisphosphate(6-) -> ADP + H+ + 1D-myo-inositol 1,3,4,5-tetrakisphosphate(8-)  (cytosol)
   Genes: ECK5_RS02490 or WP_000570539.1
   MetaNetX MNXR101564

3. Inositol-1, 3, 4, 5-Trisphosphate 5-Phosphatase (MI1345PP)
   H2O + 1D-myo-inositol 1,3,4,5-tetrakisphosphate(8-) -> 1D-myo-inositol 1,3,4-trisphosphate(6-) + phosphate  (cytosol)
   Genes: WP_000589409.1
   MetaNetX MNXR100889

4. Inositol-1, 4, 5-Trisphosphate 5-Phosphatase (MI145PP)
   H2O + 1D-myo-inositol 1,4,5-trisphosphate(6-) -> (1R,2R,3R,4R,5R,6S)-2,3,5,6-tetrahydroxy-4-(phosphonatooxy)cyclohexyl phosphate + phosphate  (cytosol)
   Genes: WP_000589409.1
   MetaNetX MNXR101565

5. Myo-Inositol 1-Phosphatase (MI1PP), EC 3.1.3.25
   H2O + 1D-myo-inositol 1-phosphate(2-) -> myo-inositol + phosphate  (cytosol)
   Genes: ECK5_RS14580
   Rhea 27673; KEGG R01185; MetaNetX MNXR101570

6. Inositol-3, 4-Bisphosphate 4-Phosphatase (MI34PP), EC 3.1.3.66
   H2O + 1D-myo-Inositol 3,4-bisphosphate -> 1D-myo-inositol 3-phosphate(2-) + phosphate  (cytosol)
   Genes: ECK5_RS13265
   MetaNetX MNXR100776

7. Myo-Inositol 3-Phosphatase (MI3PP), EC 3.1.3.25
   H2O + 1D-myo-inositol 3-phosphate(2-) -> myo-inositol + phosphate  (cytosol)
   Genes: ECK5_RS14580
   Rhea 30742; KEGG R01187; MetaNetX MNXR101574

8. Myo-Inositol 4-Phosphatase (MI4PP), EC 3.1.3.25
   H2O + 1D-myo-inositol 4-phosphate(2-) -> myo-inositol + phosphate  (cytosol)
   Genes: ECK5_RS14580
   Rhea 30738; KEGG R01186; MetaNetX MNXR101579

9. myo-Inositol-hexakisphosphate 6-phosphohydrolase (MINOHPPH)
   H2O + myo-inositol hexakisphosphate(12-) <-> myo-inositol 1,3,4,5,6-pentakisphosphate(10-) + phosphate  (cytosol)
   Genes: ECK5_RS07000 or WP_001132955.1

10. ATP:1-phosphatidyl-1D-myo-inositol-4-phosphate 5-phosphotransferase (PMIPPT)
   ATP + 1-phosphatidyl-1D-myo-inositol 4-phosphate(3-) <-> ADP + H+ + phosphatidylinositol 4,5-bisphosphate  (cytosol)
   Genes: WP_000818618.1 or WP_000193393.1